De Novo Triacylglycerol Biosynthesis TG(14:0/20:2(11Z,14Z)/24:1(15Z)) (SMP0072981, PW073997)

Organism: Bos taurus
Category: Metabolic

Reactions and transport
1. NADH + Dihydroxyacetone phosphate + Hydrogen Ion => NAD + Glycerol 3-phosphate; enzyme: Glycerol-3-phosphate dehydrogenase [NAD(+)], cytoplasmic (GPD1)
2. Tetradecanoyl-CoA + Glycerol 3-phosphate => Coenzyme A + LPA(14:0/0:0); enzyme: Dihydroxyacetone phosphate acyltransferase (GNPAT)
3. Transport: LPA(14:0/0:0) [Mitochondrial Outer Membrane] => LPA(14:0/0:0) [Endoplasmic Reticulum Membrane]
4. LPA(14:0/0:0) + Eicosadienoyl-CoA => Coenzyme A + PA(14:0/20:2(11Z,14Z)); enzyme: 1-acyl-sn-glycerol-3-phosphate acyltransferase alpha (AGPAT1)
5. Water + PA(14:0/20:2(11Z,14Z)) => DG(14:0/20:2(11Z,14Z)/0:0) + Phosphate; enzyme: Lipin 1 (LPIN1)
6. Nervonoyl-CoA + DG(14:0/20:2(11Z,14Z)/0:0) => Coenzyme A + TG(14:0/20:2(11Z,14Z)/24:1(15Z)); enzyme: Diacylglycerol O-acyltransferase 1 (DGAT1)

Linked pathways
Glycolysis via Dihydroxyacetone phosphate

Proteins
Glycerol-3-phosphate dehydrogenase [NAD(+)], cytoplasmic (GPD1, Q5EA88); Dihydroxyacetone phosphate acyltransferase (GNPAT, A4IF87); Lipin 1 (LPIN1, E1BPE8); Diacylglycerol O-acyltransferase 1 (DGAT1, Q8MK44); 1-acyl-sn-glycerol-3-phosphate acyltransferase alpha (AGPAT1, Q95JH2)

Metabolites
Coenzyme A; DG(14:0/20:2(11Z,14Z)/0:0); Dihydroxyacetone phosphate; Eicosadienoyl-CoA; Glycerol 3-phosphate; Hydrogen Ion; LPA(14:0/0:0); NAD; NADH; Nervonoyl-CoA; PA(14:0/20:2(11Z,14Z)); Phosphate; TG(14:0/20:2(11Z,14Z)/24:1(15Z)); Tetradecanoyl-CoA; Water

Summary
A triglyceride (TG, triacylglycerol, TAG, or triacylglyceride) is an ester derived from glycerol and three fatty acids. Triglycerides are the main constituents of body fat in humans and other animals, as well as vegetable fat. They are also present in the blood to enable the bidirectional transference of adipose fat and blood glucose from the liver, and are a major component of human skin oils (Wikipedia). De novo biosynthesis of triglycerides is also known as the phosphatidic acid pathway, and it is mainly associated with the liver and adipose tissue. All membrane-localized enzymes are coloured dark green in the image. First, dihydroxyacetone phosphate (or glycerone phosphate) from glycolysis is used by the cytosolic enzyme glycerol-3-phosphate dehydrogenase [NAD(+)] to synthesize sn-glycerol 3-phosphate. Second, the mitochondrial outer membrane enzyme glycerol-3-phosphate acyltransferase esterifies an acyl-group to the sn-1 position of sn-glycerol 3-phosphate to form 1-acyl-sn-glycerol 3-phosphate (lysophosphatidic acid or LPA). The next three steps are localized to the endoplasmic reticulum membrane. The enzyme 1-acyl-sn-glycerol-3-phosphate acyltransferase converts LPA into phosphatidic acid (1,2-diacyl-sn-glycerol 3-phosphate) by esterifying an acyl-group to the sn-2 position of the glycerol backbone. Next, magnesium-dependent phosphatidate phosphatase catalyzes the conversion of phosphatidic acid into diacylglycerol. Last, the enzyme diacylglycerol O-acyltransferase synthesizes triacylglycerol from diacylglycerol and a fatty acyl-CoA.